Fatty acid biosynthesis in Burkholderia mallei (strain NCTC 10247)
Subsystem of Path2Models BMID000000140227, a genome-scale metabolic model of Burkholderia mallei (strain NCTC 10247). It holds 45 reactions and 27 genes.
The model assigns no subsystems; reactions are grouped by the KEGG pathway of their KEGG reaction, so a group may be only a fragment of its pathway. Arrows are two-way because the pipeline did not curate directions.

1. R07765 (MNXR1839_i), EC 1.3.1.93
   H(+) + NADH(2-) + (2E)-Octadecenoyl-[acp] ⇌ Octadecanoyl-[acyl-carrier protein] + NAD(+)  (intracellular)
   Genes: BMA10247_1384 or BMA10247_A1486

2. Acyl-[acyl-carrier-protein],hydrogen-donor:oxygen oxidoreductase (MNXR59480_i), EC 1.14.19.2
   Oleoyl-[acyl-carrier protein] + 2 H2O + an oxidized electron acceptor ⇌ Octadecanoyl-[acyl-carrier protein] + AH2 + dioxygen  (intracellular)
   Genes: BMA10247_2107

3. Hexadecanoyl-[acyl-carrier protein]:malonyl-CoA C-acyltransferase(decarboxylating, oxoacyl- and enoyl-reducing) (MNXR1835_i), EC 1.3.1.9, 2.3.1.86
   H(+) + NADH(2-) + trans-Hexadec-2-enoyl-[acp] ⇌ NAD(+) + palmitoyl-[acyl-carrier protein]  (intracellular)
   Genes: BMA10247_1384 or BMA10247_A1486

4. R07762 (MNXR36453_i), EC 2.3.1.179, 2.3.1.199, 2.3.1.41
   CO(2) + 3-Oxostearoyl-[acp] + holo-[acyl-carrier protein] ⇌ carboxyacetyl-[acyl-carrier protein] + palmitoyl-[acyl-carrier protein]  (intracellular)
   Genes: BMA10247_1798

5. Hexadecanoyl-[acyl-carrier protein:malonyl-CoA C-acyltransferase(decarboxylating, oxoacyl- and enoyl-reducing and thioester-hydrolysing) (MNXR1836_i), EC 1.3.1.10, 2.3.1.85
   H(+) + trans-Hexadec-2-enoyl-[acp] + NADPH ⇌ NADP(+) + palmitoyl-[acyl-carrier protein]  (intracellular)
   Genes: BMA10247_1384 or BMA10247_A1486

6. R07763 (MNXR192_i), EC 1.1.1.100
   H(+) + 3-Oxostearoyl-[acp] + NADPH ⇌ 3-Hydroxyoctadecanoyl-[acp] + NADP(+)  (intracellular)
   Genes: BMA10247_0361 or BMA10247_1592 or BMA10247_1800 or BMA10247_A0940 or BMA10247_A1272 or BMA10247_A1782

7. R07764 (MNXR148_i), EC 4.2.1.134
   H2O + (2E)-Octadecenoyl-[acp] ⇌ 3-Hydroxyoctadecanoyl-[acp]  (intracellular)
   Genes: BMA10247_1316

8. (3R)-3-Hydroxypalmitoyl-[acyl-carrier-protein]:NADP+ oxidoreductase (MNXR190_i), EC 1.1.1.100, 2.3.1.85, 2.3.1.86
   H(+) + 3-oxopalmitoyl-[acyl-carrier protein] + NADPH ⇌ (3R)-3-Hydroxypalmitoyl-[acyl-carrier protein] + NADP(+)  (intracellular)
   Genes: BMA10247_0361 or BMA10247_1592 or BMA10247_1800 or BMA10247_A0940 or BMA10247_A1272 or BMA10247_A1782

9. (3R)-3-Hydroxypalmitoyl-[acyl-carrier-protein] hydro-lyase (MNXR146_i), EC 2.3.1.85, 2.3.1.86, 4.2.1.59, 4.2.1.61
   H2O + trans-Hexadec-2-enoyl-[acp] ⇌ (3R)-3-Hydroxypalmitoyl-[acyl-carrier protein]  (intracellular)
   Genes: BMA10247_1316

10. (3R)-3-Hydroxytetradecanoyl-[acyl-carrier-protein]:NADP+ oxidoreductase (MNXR188_i), EC 1.1.1.100, 2.3.1.85, 2.3.1.86
   H(+) + 3-Oxotetradecanoyl-[acp] + NADPH ⇌ (3R)-3-Hydroxytetradecanoyl-[acyl-carrier protein] + NADP(+)  (intracellular)
   Genes: BMA10247_0361 or BMA10247_1592 or BMA10247_1800 or BMA10247_A0940 or BMA10247_A1272 or BMA10247_A1782

11. (3R)-3-Hydroxypalmitoyl-[acyl-carrier-protein] hydro-lyase (MNXR144_i), EC 2.3.1.85, 2.3.1.86, 4.2.1.59, 4.2.1.61
   H2O + trans-Tetradec-2-enoyl-[acp] ⇌ (3R)-3-Hydroxytetradecanoyl-[acyl-carrier protein]  (intracellular)
   Genes: BMA10247_1316

12. (3R)-3-Hydroxydodecanoyl-[acyl-carrier-protein]:NADP+ oxidoreductase (MNXR186_i), EC 1.1.1.100, 2.3.1.85, 2.3.1.86
   H(+) + 3-Oxododecanoyl-[acp] + NADPH ⇌ (R)-3-Hydroxydodecanoyl-[acp] + NADP(+)  (intracellular)
   Genes: BMA10247_0361 or BMA10247_1592 or BMA10247_1800 or BMA10247_A0940 or BMA10247_A1272 or BMA10247_A1782

13. (3R)-3-Hydroxybutanoyl-[acyl-carrier-protein] hydro-lyase (MNXR142_i), EC 2.3.1.85, 2.3.1.86, 4.2.1.58, 4.2.1.59, 4.2.1.60, 4.2.1.61
   H2O + trans-Dodec-2-enoyl-[acp] ⇌ (R)-3-Hydroxydodecanoyl-[acp]  (intracellular)
   Genes: BMA10247_1316

14. (3R)-3-Hydroxydecanoyl-[acyl-carrier-protein]:NADP+ oxidoreductase (MNXR185_i), EC 1.1.1.100, 2.3.1.85, 2.3.1.86
   H(+) + 3-Oxodecanoyl-[acp] + NADPH ⇌ (3R)-3-Hydroxydecanoyl-[acyl-carrier protein] + NADP(+)  (intracellular)
   Genes: BMA10247_0361 or BMA10247_1592 or BMA10247_1800 or BMA10247_A0940 or BMA10247_A1272 or BMA10247_A1782

15. (3R)-3-Hydroxybutanoyl-[acyl-carrier-protein] hydro-lyase (MNXR141_i), EC 2.3.1.85, 2.3.1.86, 4.2.1.58, 4.2.1.59, 4.2.1.60, 4.2.1.61
   H2O + trans-Dec-2-enoyl-[acp] ⇌ (3R)-3-Hydroxydecanoyl-[acyl-carrier protein]  (intracellular)
   Genes: BMA10247_1316

16. (3R)-3-Hydroxyoctanoyl-[acyl-carrier-protein]:NADP+ oxidoreductase (MNXR196_i), EC 1.1.1.100, 2.3.1.85, 2.3.1.86
   H(+) + 3-Oxooctanoyl-[acp] + NADPH ⇌ (3R)-3-Hydroxyoctanoyl-[acyl-carrier protein] + NADP(+)  (intracellular)
   Genes: BMA10247_0361 or BMA10247_1592 or BMA10247_1800 or BMA10247_A0940 or BMA10247_A1272 or BMA10247_A1782

17. (3R)-3-Hydroxybutanoyl-[acyl-carrier-protein] hydro-lyase (MNXR152_i), EC 2.3.1.85, 2.3.1.86, 4.2.1.58, 4.2.1.59, 4.2.1.61
   H2O + trans-Oct-2-enoyl-[acp] ⇌ (3R)-3-Hydroxyoctanoyl-[acyl-carrier protein]  (intracellular)
   Genes: BMA10247_1316

18. (3R)-3-Hydroxyhexanoyl-[acyl-carrier-protein]:NADP+ oxidoreductase (MNXR195_i), EC 1.1.1.100, 2.3.1.85, 2.3.1.86
   H(+) + 3-Oxohexanoyl-[acp] + NADPH ⇌ (R)-3-Hydroxyhexanoyl-[acp] + NADP(+)  (intracellular)
   Genes: BMA10247_0361 or BMA10247_1592 or BMA10247_1800 or BMA10247_A0940 or BMA10247_A1272 or BMA10247_A1782

19. (3R)-3-Hydroxybutanoyl-[acyl-carrier-protein] hydro-lyase (MNXR151_i), EC 2.3.1.85, 2.3.1.86, 4.2.1.58, 4.2.1.59
   H2O + trans-Hex-2-enoyl-[acp] ⇌ (R)-3-Hydroxyhexanoyl-[acp]  (intracellular)
   Genes: BMA10247_1316

20. (3R)-3-Hydroxybutanoyl-[acyl-carrier protein]:NADP+ oxidoreductase (MNXR15709_i), EC 1.1.1.100, 2.3.1.85, 2.3.1.86
   H(+) + acetoacetyl-[acyl-carrier protein] + NADPH ⇌ NADP(+) + (3R)-3-Hydroxybutanoyl-[acyl-carrier protein]  (intracellular)
   Genes: BMA10247_0361 or BMA10247_1592 or BMA10247_1800 or BMA10247_A0940 or BMA10247_A1272 or BMA10247_A1782

21. (3R)-3-Hydroxybutanoyl-[acyl-carrier-protein] hydro-lyase (MNXR7646_i), EC 4.2.1.58, 4.2.1.59
   H2O + But-2-enoyl-[acyl-carrier protein] ⇌ (3R)-3-Hydroxybutanoyl-[acyl-carrier protein]  (intracellular)
   Genes: BMA10247_1316

22. Tetradecanoyl-[acyl-carrier protein]:malonyl-CoA C-acyltransferase(decarboxylating, oxoacyl- and enoyl-reducing and thioester-hydrolysing) (MNXR1832_i), EC 1.3.1.10, 2.3.1.85
   H(+) + trans-Tetradec-2-enoyl-[acp] + NADPH ⇌ NADP(+) + myristoyl-[acyl-carrier protein]  (intracellular)
   Genes: BMA10247_1384 or BMA10247_A1486

23. Tetradecanoyl-[acyl-carrier protein]:malonyl-[acyl-carrier-protein] C-acyltransferase (decarboxylating) (MNXR36129_i), EC 2.3.1.179, 2.3.1.180, 2.3.1.41, 2.3.1.85, 2.3.1.86
   CO(2) + 3-oxopalmitoyl-[acyl-carrier protein] + holo-[acyl-carrier protein] ⇌ carboxyacetyl-[acyl-carrier protein] + myristoyl-[acyl-carrier protein]  (intracellular)
   Genes: BMA10247_1798

24. Acyl-[acyl-carrier-protein]:malonyl-[acyl-carrier-protein] C-acyltransferase (decarboxylating) (MNXR36022_i), EC 2.3.1.179, 2.3.1.180, 2.3.1.41, 2.3.1.85, 2.3.1.86
   acetyl-[acyl-carrier protein] + carboxyacetyl-[acyl-carrier protein] ⇌ acetoacetyl-[acyl-carrier protein] + CO(2) + holo-[acyl-carrier protein]  (intracellular)
   Genes: BMA10247_1802 or BMA10247_3095 or BMA10247_3097 or BMA10247_1798

25. acetyl-CoA:[acyl-carrier-protein] S-acetyltransferase (MNXR35617_i), EC 2.3.1.179, 2.3.1.180, 2.3.1.38, 2.3.1.41, 2.3.1.85, 2.3.1.86
   CoA + acetyl-[acyl-carrier protein] ⇌ acetyl-CoA(4-) + holo-[acyl-carrier protein]  (intracellular)
   Genes: BMA10247_1802 or BMA10247_3095 or BMA10247_3097 or MetaCyc_GH97_922_MONOMER or MetaCyc_GH97_1201_MONOMER or MetaCyc_GH97_3008_MONOMER or MetaCyc_GH97_4999_MONOMER

26. dodecanoyl-[acyl-carrier-protein]:malonyl-[acyl-carrier-protein] C-acyltransferase (decarboxylating) (MNXR54913_i), EC 2.3.1.179, 2.3.1.180, 2.3.1.41, 2.3.1.85, 2.3.1.86
   CO(2) + 3-Oxotetradecanoyl-[acp] + holo-[acyl-carrier protein] ⇌ carboxyacetyl-[acyl-carrier protein] + a dodecanoyl-[acp]  (intracellular)
   Genes: BMA10247_1798

27. Dodecanoyl-[acyl-carrier protein]:malonyl-CoA C-acyltransferase(decarboxylating, oxoacyl- and enoyl-reducing) (MNXR55308_i), EC 1.3.1.9, 2.3.1.86
   H(+) + NADH(2-) + trans-Dodec-2-enoyl-[acp] ⇌ a dodecanoyl-[acp] + NAD(+)  (intracellular)
   Genes: BMA10247_1384 or BMA10247_A1486

28. Dodecanoyl-[acyl-carrier protein]: malonyl-CoA C-acyltransferase(decarboxylating, oxoacyl- and enoyl-reducing and thioester-hydrolysing) (MNXR55309_i), EC 1.3.1.10, 2.3.1.85
   H(+) + trans-Dodec-2-enoyl-[acp] + NADPH ⇌ NADP(+) + a dodecanoyl-[acp]  (intracellular)
   Genes: BMA10247_1384 or BMA10247_A1486

29. Dodecanoyl-[acyl-carrier-protein] hydrolase (MNXR36855_i), EC 3.1.2.14, 3.1.2.21
   H2O + a dodecanoyl-[acp] ⇌ H(+) + laurate + holo-[acyl-carrier protein]  (intracellular)

30. Decanoyl-[acyl-carrier protein]:malonyl-[acyl-carrier-protein] C-acyltransferase (decarboxylating) (MNXR36128_i), EC 2.3.1.179, 2.3.1.180, 2.3.1.41, 2.3.1.85, 2.3.1.86
   CO(2) + 3-Oxododecanoyl-[acp] + holo-[acyl-carrier protein] ⇌ decanoyl-[acyl-carrier protein] + carboxyacetyl-[acyl-carrier protein]  (intracellular)
   Genes: BMA10247_1798

31. Decanoyl-[acyl-carrier protein]:malonyl-CoA C-acyltransferase(decarboxylating, oxoacyl- and enoyl-reducing) (MNXR1825_i), EC 1.3.1.9, 2.3.1.86
   H(+) + NADH(2-) + trans-Dec-2-enoyl-[acp] ⇌ decanoyl-[acyl-carrier protein] + NAD(+)  (intracellular)
   Genes: BMA10247_1384 or BMA10247_A1486

32. Decanoyl-[acyl-carrier protein]:malonyl-CoA C-acyltransferase(decarboxylating, oxoacyl- and enoyl-reducing and thioester-hydrolysing) (MNXR1826_i), EC 1.3.1.10, 2.3.1.85
   H(+) + trans-Dec-2-enoyl-[acp] + NADPH ⇌ decanoyl-[acyl-carrier protein] + NADP(+)  (intracellular)
   Genes: BMA10247_1384 or BMA10247_A1486

33. Octanoyl-[acyl-carrier protein]:malonyl-CoA C-acyltransferase(decarboxylating, oxoacyl- and enoyl-reducing and thioester-hydrolysing) (MNXR1848_i), EC 1.3.1.10, 2.3.1.85
   H(+) + trans-Oct-2-enoyl-[acp] + NADPH ⇌ NADP(+) + octanoyl-[acyl-carrier protein]  (intracellular)
   Genes: BMA10247_1384 or BMA10247_A1486

34. Hexanoyl-[acyl-carrier protein]:oxoacyl- and enoyl-reducing and thioester-hydrolysing) (MNXR1846_i), EC 1.3.1.10, 2.3.1.85
   H(+) + trans-Hex-2-enoyl-[acp] + NADPH ⇌ Hexanoyl-[acp] + NADP(+)  (intracellular)
   Genes: BMA10247_1384 or BMA10247_A1486

35. hexanoyl-[acyl-carrier protein]:malonyl-[acyl-carrier-protein] C-acyltransferase (decarboxylating) (MNXR36126_i), EC 2.3.1.179, 2.3.1.180, 2.3.1.41, 2.3.1.85, 2.3.1.86
   CO(2) + 3-Oxooctanoyl-[acp] + holo-[acyl-carrier protein] ⇌ carboxyacetyl-[acyl-carrier protein] + Hexanoyl-[acp]  (intracellular)
   Genes: BMA10247_1798

36. Hexanoyl-[acyl-carrier protein]:malonyl-CoA C-acyltransferase(decarboxylating, oxoacyl- and enoyl-reducing) (MNXR1845_i), EC 1.3.1.9, 2.3.1.86
   H(+) + NADH(2-) + trans-Hex-2-enoyl-[acp] ⇌ Hexanoyl-[acp] + NAD(+)  (intracellular)
   Genes: BMA10247_1384 or BMA10247_A1486

37. Tetradecanoyl-[acyl-carrier protein]:malonyl-CoA C-acyltransferase(decarboxylating, oxoacyl- and enoyl-reducing) (MNXR1831_i), EC 1.3.1.9, 2.3.1.86
   H(+) + NADH(2-) + trans-Tetradec-2-enoyl-[acp] ⇌ myristoyl-[acyl-carrier protein] + NAD(+)  (intracellular)
   Genes: BMA10247_1384 or BMA10247_A1486

38. Octanoyl-[acyl-carrier protein]:malonyl-CoA C-acyltransferase(decarboxylating, oxoacyl- and enoyl-reducing) (MNXR1847_i), EC 1.3.1.9, 2.3.1.86
   H(+) + NADH(2-) + trans-Oct-2-enoyl-[acp] ⇌ NAD(+) + octanoyl-[acyl-carrier protein]  (intracellular)
   Genes: BMA10247_1384 or BMA10247_A1486

39. Butyryl-[acyl-carrier protein]:malonyl-CoA C-acyltransferase(decarboxylating, oxoacyl- and enoyl-reducing) (MNXR1843_i), EC 1.3.1.9, 2.3.1.86
   H(+) + NADH(2-) + But-2-enoyl-[acyl-carrier protein] ⇌ Butyryl-[acp] + NAD(+)  (intracellular)
   Genes: BMA10247_1384 or BMA10247_A1486

40. butyryl-[acyl-carrier protein]:malonyl-[acyl-carrier-protein] C-acyltransferase (decarboxylating) (MNXR36125_i), EC 2.3.1.179, 2.3.1.180, 2.3.1.41, 2.3.1.85, 2.3.1.86
   CO(2) + 3-Oxohexanoyl-[acp] + holo-[acyl-carrier protein] ⇌ carboxyacetyl-[acyl-carrier protein] + Butyryl-[acp]  (intracellular)
   Genes: BMA10247_1798

41. Butyryl-[acyl-carrier protein]:malonyl-CoA C-acyltransferase(decarboxylating, oxoacyl- and enoyl-reducing and thioester-hydrolysing) (MNXR1844_i), EC 1.3.1.10
   H(+) + But-2-enoyl-[acyl-carrier protein] + NADPH ⇌ Butyryl-[acp] + NADP(+)  (intracellular)
   Genes: BMA10247_1384 or BMA10247_A1486

42. Octanoyl-[acyl-carrier protein]:malonyl-[acyl-carrier-protein] C-acyltransferase (decarboxylating) (MNXR36127_i), EC 2.3.1.179, 2.3.1.180, 2.3.1.41, 2.3.1.85, 2.3.1.86
   CO(2) + 3-Oxodecanoyl-[acp] + holo-[acyl-carrier protein] ⇌ carboxyacetyl-[acyl-carrier protein] + octanoyl-[acyl-carrier protein]  (intracellular)
   Genes: BMA10247_1798

43. Malonyl-CoA:[acyl-carrier-protein] S-malonyltransferase (MNXR35619_i), EC 2.3.1.0, 2.3.1.39, 2.3.1.85, 2.3.1.86
   CoA + carboxyacetyl-[acyl-carrier protein] ⇌ malonyl-CoA(5-) + holo-[acyl-carrier protein]  (intracellular)
   Genes: BMA10247_0545 or BMA10247_1801 or BMA10247_A0839

44. Acetyl-CoA:carbon-dioxide ligase (ADP-forming) (MNXR358_i), EC 6.4.1.2
   H(+) + malonyl-CoA(5-) + ADP + phosphate ⇌ acetyl-CoA(4-) + ATP + bicarbonate  (intracellular)
   Genes: BMA10247_1430 or BMA10247_3282 or BMA10247_3283 or BMA10247_A0532 or BMA10247_A2158

45. Palmitate:CoA ligase (AMP-forming) (MNXR2003_i), EC 6.2.1.12, 6.2.1.3
   diphosphate(3-) + AMP + palmitoyl-CoA ⇌ palmitate + CoA + ATP  (intracellular)
   Genes: BMA10247_1035